Metabolic pathways - Pseudomonas pergaminensis (part 8 of 8)
KEGG pathway ppeg01100
Organism: Pseudomonas pergaminensis (Prokaryotes > Bacteria > other Gammaproteobacteria > Pseudomonas)
Genes are placed on KEGG's reference pathway by orthology. The organism may not use every step.
Only part of this genome's gene assignments is listed here.

[Further reactions]
sn-Glycerol 3-phosphate <=> Glycerone phosphate. sn-Glycerol 3-phosphate + NADP+ <=> Glycerone phosphate + NADPH + H+ (R00844, EC 1.1.1.94). Catalysed by glycerol-3-phosphate dehydrogenase (NAD(P)+): KUA23_09510.
sn-Glycerol 3-phosphate <=> Glycerone phosphate. sn-Glycerol 3-phosphate + FAD <=> Glycerone phosphate + FADH2 (R00848, EC 1.1.5.3). Catalysed by glycerol-3-phosphate dehydrogenase: glpD (KUA23_05875).
sn-Glycerol 3-phosphate <=> 1-Acyl-sn-glycerol 3-phosphate. Acyl phosphate + sn-Glycerol 3-phosphate <=> 1-Acyl-sn-glycerol 3-phosphate + Orthophosphate (R12241, EC 2.3.1.275). Catalysed by acyl phosphate:glycerol-3-phosphate acyltransferase: plsY (KUA23_27325).
N-Acetyl-D-glucosamine 6-phosphate <=> D-Glucosamine 6-phosphate. N-Acetyl-D-glucosamine 6-phosphate + H2O <=> D-Glucosamine 6-phosphate + Acetate (R02059, EC 3.5.1.25). Catalysed by N-acetylglucosamine-6-phosphate deacetylase: nagA (KUA23_24655).
Ethanolamine <=> Acetaldehyde. Ethanolamine <=> Acetaldehyde + Ammonia (R00749, EC 4.3.1.7). Catalysed by ethanolamine ammonia-lyase small subunit: eutC (KUA23_26530).
CDP-diacylglycerol <=> Phosphatidylglycerophosphate. CDP-diacylglycerol + sn-Glycerol 3-phosphate <=> CMP + Phosphatidylglycerophosphate (R01801, EC 2.7.8.5). Catalysed by CDP-diacylglycerol---glycerol-3-phosphate 3-phosphatidyltransferase: pgsA (KUA23_18800).
D-Glucose 6-phosphate <=> D-Glucose. ATP + D-Glucose <=> ADP + D-Glucose 6-phosphate (R00299, EC 2.7.1.2). Catalysed by glucokinase: KUA23_24355.
D-Glucose 6-phosphate <=> D-Fructose 6-phosphate (R00771, EC 5.3.1.9). Catalysed by glucose-6-phosphate isomerase: pgi.
Glutathione <=> Cys-Gly. Glutathione + H2O <=> Cys-Gly + L-Glutamate (R00494, EC 3.4.19.13). Catalysed by gamma-glutamyltranspeptidase / glutathione hydrolase: ggt (KUA23_03725), ggt (KUA23_13495), ggt (KUA23_14575).
Cys-Gly <=> Glycine + L-Cysteine. Cys-Gly + H2O <=> L-Cysteine + Glycine (R00899, EC 3.4.11.2). Catalysed by aminopeptidase N: pepN (KUA23_12550).
Glutathione <=> (5-L-Glutamyl)-L-amino acid. Glutathione + L-Amino acid <=> Cys-Gly + (5-L-Glutamyl)-L-amino acid (R01262, EC 2.3.2.2). Catalysed by gamma-glutamyltranspeptidase / glutathione hydrolase: ggt.
Glutathione <=> R-S-Glutathione. RX + Glutathione <=> Halide + R-S-Glutathione (R03522, EC 2.5.1.18). Catalysed by glutathione S-transferase: yfcF (KUA23_17390).
R-S-Glutathione <=> R-S-Cysteinylglycine. R-S-Glutathione + H2O <=> R-S-Cysteinylglycine + L-Glutamate (R03916, EC 2.3.2.2). Catalysed by gamma-glutamyltranspeptidase / glutathione hydrolase: ggt.
R-S-Cysteinylglycine <=> S-Substituted L-cysteine. R-S-Cysteinylglycine + H2O <=> S-Substituted L-cysteine + Glycine (R04951, EC 3.4.11.2). Catalysed by aminopeptidase N: pepN.
Glutathione disulfide <=> Glutathione. 2 Glutathione + NADP+ <=> Glutathione disulfide + NADPH + H+ (R00115, EC 1.8.1.7). Catalysed by glutathione reductase (NADPH): gorA (KUA23_15600).
Glutathione disulfide <=> Glutathione. Hydrogen peroxide + 2 Glutathione <=> Glutathione disulfide + 2 H2O (R00274, EC 1.11.1.9). Catalysed by glutathione peroxidase: KUA23_21835, KUA23_25210.
Nitroalkane <=> Nitrite. Ethylnitronate + Oxygen + Reduced FMN <=> Acetaldehyde + Nitrite + FMN + H2O (R00025, EC 1.13.12.16). Catalysed by nitronate monooxygenase: KUA23_15660, KUA23_27135.
Peptide <=> L-Proline. Peptide + H2O <=> L-Proline + Peptide (R00135, EC 3.4.11.5). Catalysed by proline iminopeptidase: pip (KUA23_01865), KUA23_08440.
L-Asparagine <=> L-Aspartate. L-Asparagine + H2O <=> L-Aspartate + Ammonia (R00485, EC 3.5.1.1, 3.5.1.38). Catalysed by L-asparaginase: KUA23_29640; glutamin-(asparagin-)ase: KUA23_20155.
Formamide <=> Ammonia. Formamide + H2O <=> Formate + Ammonia (R00524, EC 3.5.1.49). Catalysed by formamidase: KUA23_05365, fmdA (KUA23_11525).
Nitrile <=> Ammonia. Nitrile + 2 H2O <=> Carboxylate + Ammonia (R00540, EC 3.5.5.1). Catalysed by nitrilase: KUA23_12685.
L-Asparagine <=> L-Aspartate. ATP + L-Aspartate + L-Glutamine + H2O <=> AMP + Diphosphate + L-Asparagine + L-Glutamate (R00578, EC 6.3.5.4). Catalysed by asparagine synthase (glutamine-hydrolysing): asnB (KUA23_11300), asnB (KUA23_18635), KUA23_21065.
ITP <=> IMP. ITP + H2O <=> IMP + Diphosphate (R00720, EC 3.6.1.66). Catalysed by XTP/dITP diphosphohydrolase: rdgB; nucleoside triphosphate diphosphatase: mazG.
ITP <=> IDP. ATP + IDP <=> ADP + ITP (R00722, EC 2.7.4.6). Catalysed by nucleoside-diphosphate kinase: ndk.
Ethanol <=> Acetaldehyde. Ethanol + NADP+ <=> Acetaldehyde + NADPH + H+ (R00746, EC 1.1.1.2). Catalysed by alcohol dehydrogenase (NADP+): KUA23_22785.
Ethanol <=> Acetaldehyde. Ethanol + NAD+ <=> Acetaldehyde + NADH + H+ (R00754, EC 1.1.1.1). Catalysed by S-(hydroxymethyl)glutathione dehydrogenase / alcohol dehydrogenase: KUA23_06550; alcohol dehydrogenase: yiaY.
D-Sorbitol <=> D-Fructose. D-Sorbitol + NAD+ <=> D-Fructose + NADH + H+ (R00875, EC 1.1.1.-). Catalysed by galactitol 2-dehydrogenase / sorbitol dehydrogenase: KUA23_11395.
D-Ribose <=> D-Ribose 5-phosphate. ATP + D-Ribose <=> ADP + D-Ribose 5-phosphate (R01051, EC 2.7.1.15). Catalysed by ribokinase: rbsK (KUA23_20130).
ADP-ribose <=> D-Ribose 5-phosphate. ADP-ribose + H2O <=> AMP + D-Ribose 5-phosphate (R01054, EC 3.6.1.13, 3.6.1.-). Catalysed by ADP-ribose diphosphatase: KUA23_02535; ADP compounds hydrolase: nudE (KUA23_01355).
2-Oxosuccinamate <=> Oxaloacetate. 2-Oxosuccinamate + H2O <=> Oxaloacetate + Ammonia (R00348, EC 3.5.1.3). Catalysed by omega-amidase: KUA23_24775.
5-Methylcytosine <=> Thymine. 5-Methylcytosine + H2O <=> Thymine + Ammonia (R01411, EC 3.5.4.1). Catalysed by cytosine/creatinine deaminase: codA.
D-Xylose <=> D-Xylulose (R01432, EC 5.3.1.5). Catalysed by xylose isomerase: xylA.
Cob(I)alamin <=> Cobamide coenzyme. ATP + Cob(I)alamin <=> Triphosphate + Cobamide coenzyme (R01492, EC 2.5.1.17). Catalysed by cob(I)alamin adenosyltransferase: KUA23_24195; cob(I)alamin adenosyltransferase: cobO.
2-Amino-2-deoxy-D-gluconate <=> 2-Dehydro-3-deoxy-D-gluconate. 2-Amino-2-deoxy-D-gluconate <=> 2-Dehydro-3-deoxy-D-gluconate + Ammonia (R01544, EC 4.3.1.9). Catalysed by glucosaminate ammonia-lyase: trxB (KUA23_14485), trxB (KUA23_25185).
Deoxycytidine <=> dCMP. dCMP + H2O <=> Deoxycytidine + Orthophosphate (R01664, EC 3.1.3.5). Catalysed by 5'-nucleotidase: KUA23_08890; 5'/3'-nucleotidase: surE.
Pyridoxal <=> Pyridoxamine. Pyridoxamine + H2O + Oxygen <=> Pyridoxal + Ammonia + Hydrogen peroxide (R01710, EC 1.4.3.5). Catalysed by pyridoxamine 5'-phosphate oxidase: pdxH.
Pyridoxal <=> Pyridoxine. Pyridoxine + Oxygen <=> Pyridoxal + Hydrogen peroxide (R01711, EC 1.4.3.5). Catalysed by pyridoxamine 5'-phosphate oxidase: pdxH.
(R)-S-Lactoylglutathione <=> (R)-Lactate. (R)-S-Lactoylglutathione + H2O <=> Glutathione + (R)-Lactate (R01736, EC 3.1.2.6). Catalysed by hydroxyacylglutathione hydrolase: KUA23_04850, gloB (KUA23_12370).
2-Keto-D-gluconic acid <=> D-Gluconic acid. D-Gluconic acid + NADP+ <=> 2-Keto-D-gluconic acid + NADPH + H+ (R01739, EC 1.1.1.215). Catalysed by glyoxylate/hydroxypyruvate/2-ketogluconate reductase: KUA23_05035.
2-Keto-D-gluconic acid <=> D-Gluconic acid. D-Gluconic acid + FAD <=> 2-Keto-D-gluconic acid + FADH2 (R01741, EC 1.1.99.3). Catalysed by gluconate 2-dehydrogenase alpha chain: KUA23_14790; gluconate 2-dehydrogenase gamma chain: KUA23_00255.
Imidazole-4-acetaldehyde <=> Imidazole-4-acetate. Imidazole-4-acetaldehyde + NAD+ + H2O <=> Imidazole-4-acetate + NADH + H+ (R04065, EC 1.2.1.3). Catalysed by aldehyde dehydrogenase (NAD+): KUA23_14745.
N-Methylhistamine <=> Methylimidazole acetaldehyde. N-Methylhistamine + H2O + Oxygen <=> Methylimidazole acetaldehyde + Ammonia + Hydrogen peroxide (R04674, EC 1.4.3.4). Catalysed by monoamine oxidase: KUA23_19920.
(S)-Lactaldehyde <=> (S)-Lactate. (S)-Lactaldehyde + NAD+ + H2O <=> (S)-Lactate + NADH + H+ (R01446, EC 1.2.1.22). Catalysed by lactaldehyde dehydrogenase / glycolaldehyde dehydrogenase: aldA.
Nicotinamide-beta-riboside <=> Nicotinamide D-ribonucleotide. Nicotinamide D-ribonucleotide + H2O <=> Nicotinamide-beta-riboside + Orthophosphate (R02323, EC 3.1.3.5). Catalysed by 5'-nucleotidase: KUA23_08890; 5'/3'-nucleotidase: surE.
Nicotinamide D-ribonucleotide <=> NAD+. NAD+ + H2O <=> AMP + Nicotinamide D-ribonucleotide (R00103, EC 3.6.1.22, 3.6.1.9). Catalysed by NAD+ diphosphatase: nudC; nucleoside triphosphate diphosphatase: mazG.
Nicotinamide D-ribonucleotide <=> NAD+. ATP + Nicotinamide D-ribonucleotide <=> Diphosphate + NAD+ (R00137, EC 2.7.7.18). Catalysed by nicotinate-nucleotide adenylyltransferase: nadD.
Deoxyuridine <=> dUMP. dUMP + H2O <=> Deoxyuridine + Orthophosphate (R02102, EC 3.1.3.5). Catalysed by 5'-nucleotidase: KUA23_08890; 5'/3'-nucleotidase: surE.
(R)-S-Lactoylglutathione <=> Methylglyoxal. (R)-S-Lactoylglutathione <=> Glutathione + Methylglyoxal (R02530, EC 4.4.1.5). Catalysed by lactoylglutathione lyase: gloA (KUA23_15575).
beta-D-Fructose 6-phosphate <=> alpha-D-Glucose 6-phosphate. alpha-D-Glucose 6-phosphate <=> beta-D-Fructose 6-phosphate (R02740, EC 5.3.1.9). Catalysed by glucose-6-phosphate isomerase: pgi.
2-Deoxy-D-ribose 5-phosphate <=> D-Glyceraldehyde 3-phosphate. 2-Deoxy-D-ribose 5-phosphate <=> D-Glyceraldehyde 3-phosphate + Acetaldehyde (R01066, EC 4.1.2.4). Catalysed by deoxyribose-phosphate aldolase: deoC (KUA23_07450).
2-Deoxy-D-ribose 5-phosphate <=> Deoxyribose. 2-Deoxy-D-ribose 5-phosphate + ADP <=> Deoxyribose + ATP (R02750, EC 2.7.1.15, 2.7.1.229). Catalysed by ribokinase: rbsK; deoxyribokinase: rbsK (KUA23_07430).
3-Oxoacyl-[acyl-carrier protein] <=> (3R)-3-Hydroxyacyl-[acyl-carrier protein]. (3R)-3-Hydroxyacyl-[acyl-carrier protein] + NADP+ <=> 3-Oxoacyl-[acyl-carrier protein] + NADPH + H+ (R02767, EC 1.1.1.100). Catalysed by 3-oxoacyl-[acyl-carrier protein] reductase: fabG, KUA23_03410, KUA23_05595, KUA23_05600, KUA23_10280, KUA23_15210, KUA23_16770, KUA23_22640.
(3R)-3-Hydroxyacyl-[acyl-carrier protein] <=> trans-2,3-Dehydroacyl-[acyl-carrier protein]. (3R)-3-Hydroxyacyl-[acyl-carrier protein] <=> trans-2,3-Dehydroacyl-[acyl-carrier protein] + H2O (R10208, EC 4.2.1.59). Catalysed by 3-hydroxyacyl-[acyl-carrier protein] dehydratase / trans-2-decenoyl-[acyl-carrier protein] isomerase: fabA; 3-hydroxyacyl-[acyl-carrier-protein] dehydratase: fabZ.
UDP-N-acetylmuramoyl-L-alanine <=> UDP-N-acetylmuramoyl-L-alanyl-D-glutamate. ATP + UDP-N-acetylmuramoyl-L-alanine + D-Glutamate <=> ADP + Orthophosphate + UDP-N-acetylmuramoyl-L-alanyl-D-glutamate (R02783, EC 6.3.2.9). Catalysed by UDP-N-acetylmuramoylalanine--D-glutamate ligase: murD (KUA23_04925).
UDP-N-acetylmuramoyl-L-alanyl-gamma-D-glutamyl-L-lysine <=> UDPMurNAc(oyl-L-Ala-D-gamma-Glu-L-Lys-D-Ala-D-Ala). ATP + UDP-N-acetylmuramoyl-L-alanyl-gamma-D-glutamyl-L-lysine + D-Alanyl-D-alanine <=> ADP + Orthophosphate + UDPMurNAc(oyl-L-Ala-D-gamma-Glu-L-Lys-D-Ala-D-Ala) (R04573, EC 6.3.2.10). Catalysed by UDP-N-acetylmuramoyl-tripeptide--D-alanyl-D-alanine ligase: murF.
UDPMurNAc(oyl-L-Ala-D-gamma-Glu-L-Lys-D-Ala-D-Ala) <=> MurAc(oyl-L-Ala-D-gamma-Glu-L-Lys-D-Ala-D-Ala)-diphospho-undecaprenol. UDPMurNAc(oyl-L-Ala-D-gamma-Glu-L-Lys-D-Ala-D-Ala) + di-trans,poly-cis-Undecaprenyl phosphate <=> UMP + MurAc(oyl-L-Ala-D-gamma-Glu-L-Lys-D-Ala-D-Ala)-diphospho-undecaprenol (R05629, EC 2.7.8.13). Catalysed by phospho-N-acetylmuramoyl-pentapeptide-transferase: mraY.
MurAc(oyl-L-Ala-D-gamma-Glu-L-Lys-D-Ala-D-Ala)-diphospho-undecaprenol <=> Undecaprenyl-diphospho-N-acetylmuramoyl-(N-acetylglucosamine)-L-alanyl-gamma-D-glutamyl-L-lysyl-D-alanyl-D-alanine. MurAc(oyl-L-Ala-D-gamma-Glu-L-Lys-D-Ala-D-Ala)-diphospho-undecaprenol + UDP-N-acetyl-alpha-D-glucosamine <=> Undecaprenyl-diphospho-N-acetylmuramoyl-(N-acetylglucosamine)-L-alanyl-gamma-D-glutamyl-L-lysyl-D-alanyl-D-alanine + UDP (R05662, EC 2.4.1.227). Catalysed by UDP-N-acetylglucosamine--N-acetylmuramyl-(pentapeptide) pyrophosphoryl-undecaprenol N-acetylglucosamine transferase: murG.
XTP <=> Xanthosine 5'-phosphate. XTP + H2O <=> Xanthosine 5'-phosphate + Diphosphate (R02720, EC 3.6.1.66). Catalysed by XTP/dITP diphosphohydrolase: rdgB.
5-Hydroxyindoleacetaldehyde <=> Serotonin. Serotonin + H2O + Oxygen <=> 5-Hydroxyindoleacetaldehyde + Ammonia + Hydrogen peroxide (R02908, EC 1.4.3.4). Catalysed by monoamine oxidase: KUA23_19920.
UDP-N-acetylmuramoyl-L-alanine <=> UDP-N-acetylmuramate. ATP + UDP-N-acetylmuramate + L-Alanine <=> ADP + Orthophosphate + UDP-N-acetylmuramoyl-L-alanine (R03193, EC 6.3.2.8). Catalysed by UDP-N-acetylmuramate--alanine ligase: murC (KUA23_04940).
4-Trimethylammoniobutanal <=> 4-Trimethylammoniobutanoate. 4-Trimethylammoniobutanal + NAD+ + H2O <=> 4-Trimethylammoniobutanoate + NADH + H+ (R03283, EC 1.2.1.3). Catalysed by aldehyde dehydrogenase (NAD+): KUA23_14745.
4-Trimethylammoniobutanoate <=> Carnitine. 4-Trimethylammoniobutanoate + 2-Oxoglutarate + Oxygen <=> Carnitine + Succinate + CO2 (R02397, EC 1.14.11.1). Catalysed by gamma-butyrobetaine dioxygenase: KUA23_27755.
2-Carboxy-2,5-dihydro-5-oxofuran-2-acetate <=> 3-Carboxy-cis,cis-muconate (R03307, EC 5.5.1.2). Catalysed by 3-carboxy-cis,cis-muconate cycloisomerase: KUA23_06960, KUA23_11510.
3-Carboxy-cis,cis-muconate <=> 3,4-Dihydroxybenzoate. 3,4-Dihydroxybenzoate + Oxygen <=> 3-Carboxy-cis,cis-muconate (R01631, EC 1.13.11.3). Catalysed by protocatechuate 3,4-dioxygenase, alpha subunit: pcaG (KUA23_06950); protocatechuate 3,4-dioxygenase, beta subunit: pcaH (KUA23_06945).
2-Carboxy-2,5-dihydro-5-oxofuran-2-acetate <=> 2-Oxo-2,3-dihydrofuran-5-acetate. 2-Carboxy-2,5-dihydro-5-oxofuran-2-acetate <=> 2-Oxo-2,3-dihydrofuran-5-acetate + CO2 (R03470, EC 4.1.1.44). Catalysed by 4-carboxymuconolactone decarboxylase: pcaC (KUA23_06970), KUA23_14610, KUA23_14735.
3'-AMP <=> Adenosine. 3'-AMP + H2O <=> Adenosine + Orthophosphate (R01562, EC 3.1.3.6). Catalysed by 5'/3'-nucleotidase: surE.
3'-UMP <=> Uridine. 3'-UMP + H2O <=> Uridine + Orthophosphate (R01877, EC 3.1.3.6). Catalysed by 5'/3'-nucleotidase: surE.
Carbamate <=> Carbamoyl phosphate. ATP + Carbamate <=> ADP + Carbamoyl phosphate (R01395, EC 2.7.2.2, 6.3.5.5). Catalysed by carbamate kinase: arcC; carbamoyl-phosphate synthase large subunit: carB; carbamoyl-phosphate synthase small subunit: carA.
D-Allose 6-phosphate <=> D-Allulose 6-phosphate (R09030, EC 5.3.1.6). Catalysed by ribose 5-phosphate isomerase B: rpiB.
Glutaminyl-tRNA <=> L-Glutamine. ATP + L-Glutamine + tRNA(Gln) <=> AMP + Diphosphate + Glutaminyl-tRNA (R03652, EC 6.1.1.18). Catalysed by glutaminyl-tRNA synthetase: KUA23_19090.
Aminoacetone <=> Methylglyoxal. Aminoacetone + H2O + Oxygen <=> Methylglyoxal + Ammonia + Hydrogen peroxide (R02529, EC 1.4.3.4). Catalysed by monoamine oxidase: KUA23_19920.
Phylloquinone <=> Phylloquinol. Phylloquinone + NADH + H+ <=> Phylloquinol + NAD+ (R03816, EC 1.6.5.2). Catalysed by NAD(P)H dehydrogenase (quinone): wrbA.
Glutaminyl-tRNA <=> L-Glutamyl-tRNA(Gln). Glutaminyl-tRNA + L-Glutamate + Orthophosphate + ADP <=> L-Glutamyl-tRNA(Gln) + L-Glutamine + ATP + H2O (R03905, EC 6.3.5.7). Catalysed by aspartyl-tRNA(Asn)/glutamyl-tRNA(Gln) amidotransferase subunit B: gatB (KUA23_04535); aspartyl-tRNA(Asn)/glutamyl-tRNA(Gln) amidotransferase subunit C: gatC (KUA23_04545).
3'-CMP <=> Cytidine. 3'-CMP + H2O <=> Cytidine + Orthophosphate (R02370, EC 3.1.3.6). Catalysed by 5'/3'-nucleotidase: surE.
2-Hydroxyglutarate <=> 2-Hydroxyglutaryl-CoA. Acetyl-CoA + 2-Hydroxyglutarate <=> Acetate + 2-Hydroxyglutaryl-CoA (R04000, EC 2.8.3.12). Catalysed by glutaconate CoA-transferase, subunit A: KUA23_06930; glutaconate CoA-transferase, subunit B: KUA23_06935.
3-Hydroxyisovaleryl-CoA <=> 3-Methylcrotonyl-CoA. 3-Hydroxyisovaleryl-CoA <=> 3-Methylcrotonyl-CoA + H2O (R04137, EC 4.2.1.17). Catalysed by enoyl-CoA hydratase: KUA23_15380, KUA23_20975; 3-hydroxyacyl-CoA dehydrogenase / enoyl-CoA hydratase / 3-hydroxybutyryl-CoA epimerase: KUA23_22690; 3-hydroxyacyl-CoA dehydrogenase / enoyl-CoA hydratase / 3-hydroxybutyryl-CoA epimerase / enoyl-CoA isomerase: fadB.
(2S,3S)-3-Hydroxy-2-methylbutanoyl-CoA <=> 2-Methylacetoacetyl-CoA. (2S,3S)-3-Hydroxy-2-methylbutanoyl-CoA + NAD+ <=> 2-Methylacetoacetyl-CoA + NADH + H+ (R04203, EC 1.1.1.35). Catalysed by 3-hydroxyacyl-CoA dehydrogenase / enoyl-CoA hydratase / 3-hydroxybutyryl-CoA epimerase: KUA23_22690; 3-hydroxyacyl-CoA dehydrogenase / enoyl-CoA hydratase / 3-hydroxybutyryl-CoA epimerase / enoyl-CoA isomerase: fadB.
(2S,3S)-3-Hydroxy-2-methylbutanoyl-CoA <=> 2-Methylbut-2-enoyl-CoA. (2S,3S)-3-Hydroxy-2-methylbutanoyl-CoA <=> 2-Methylbut-2-enoyl-CoA + H2O (R04204, EC 4.2.1.17). Catalysed by enoyl-CoA hydratase: KUA23_15380, KUA23_20975; 3-hydroxyacyl-CoA dehydrogenase / enoyl-CoA hydratase / 3-hydroxybutyryl-CoA epimerase: KUA23_22690; 3-hydroxyacyl-CoA dehydrogenase / enoyl-CoA hydratase / 3-hydroxybutyryl-CoA epimerase / enoyl-CoA isomerase: fadB.
2-Methylbut-2-enoyl-CoA <=> (S)-2-Methylbutanoyl-CoA. (S)-2-Methylbutanoyl-CoA + Acceptor <=> 2-Methylbut-2-enoyl-CoA + Reduced acceptor (R03172, EC 1.3.8.1, 1.3.8.7). Catalysed by butyryl-CoA dehydrogenase: KUA23_15385; acyl-CoA dehydrogenase: KUA23_18875, KUA23_19150.
Phenylpropanoate <=> cis-3-(Carboxy-ethyl)-3,5-cyclo-hexadiene-1,2-diol. Phenylpropanoate + Oxygen + NADH + H+ <=> cis-3-(Carboxy-ethyl)-3,5-cyclo-hexadiene-1,2-diol + NAD+ (R06782, EC 1.14.12.19). Catalysed by 3-phenylpropionate/trans-cinnamate dioxygenase ferredoxin component: KUA23_18265.
5-Hydroxyindoleacetaldehyde <=> 5-Hydroxyindoleacetate. 5-Hydroxyindoleacetaldehyde + NAD+ + H2O <=> 5-Hydroxyindoleacetate + H+ + NADH (R04903, EC 1.2.1.3). Catalysed by aldehyde dehydrogenase (NAD+): KUA23_14745.
5-Hydroxykynurenamine <=> 4,6-Dihydroxyquinoline. 5-Hydroxykynurenamine + H2O + Oxygen <=> 4,6-Dihydroxyquinoline + Ammonia + Hydrogen peroxide + H2O (R04908, EC 1.4.3.4). Catalysed by monoamine oxidase: KUA23_19920.
Se-Methyl-L-selenocysteine <=> Methaneselenol. Se-Methyl-L-selenocysteine + H2O <=> Pyruvate + Ammonia + Methaneselenol (R09366, EC 4.4.1.1). Catalysed by cystathionine gamma-lyase: KUA23_16235.
L-Selenocystathionine <=> Selenohomocysteine. L-Selenocystathionine + H2O <=> Selenohomocysteine + Ammonia + Pyruvate (R04941, EC 4.4.1.13). Catalysed by cysteine-S-conjugate beta-lyase: metC.
Selenohomocysteine <=> L-Selenomethionine. Selenohomocysteine + 5-Methyltetrahydropteroyltri-L-glutamate <=> L-Selenomethionine + Tetrahydropteroyltri-L-glutamate (R09365, EC 2.1.1.13). Catalysed by 5-methyltetrahydrofolate--homocysteine methyltransferase: metH.
L-Selenomethionine <=> Methaneselenol. L-Selenomethionine + H2O <=> Methaneselenol + Ammonia + 2-Oxobutanoate (R04770, EC 4.4.1.1). Catalysed by cystathionine gamma-lyase: KUA23_16235.
L-Selenomethionine <=> Selenomethionyl-tRNA(Met). ATP + L-Selenomethionine + tRNA(Met) <=> AMP + Diphosphate + Selenomethionyl-tRNA(Met) (R04773, EC 6.1.1.10). Catalysed by methionyl-tRNA synthetase: metG (KUA23_05975).
Guanosine 3'-phosphate <=> Guanosine. Guanosine 3'-phosphate + H2O <=> Guanosine + Orthophosphate (R02148, EC 3.1.3.6). Catalysed by 5'/3'-nucleotidase: surE.
Ethanol <=> Acetaldehyde. Ethanol + 2 Ferricytochrome c <=> 2 Ferrocytochrome c + Acetaldehyde + 2 H+ (R05198, EC 1.1.2.8). Catalysed by alcohol dehydrogenase (cytochrome c): exaA (KUA23_10605).
trans-3-Chloroacrylic acid <=> trans-3-Chloroallyl aldehyde. trans-3-Chloroallyl aldehyde + H2O <=> trans-3-Chloroacrylic acid + 2 H+ (R05237, EC 1.2.1.3). Catalysed by aldehyde dehydrogenase (NAD+): KUA23_14745.
trans-3-Chloroallyl aldehyde <=> trans-3-Chloro-2-propene-1-ol. trans-3-Chloro-2-propene-1-ol + NAD+ <=> trans-3-Chloroallyl aldehyde + NADH + H+ (R05233, EC 1.1.1.1). Catalysed by S-(hydroxymethyl)glutathione dehydrogenase / alcohol dehydrogenase: KUA23_06550; alcohol dehydrogenase: yiaY.
cis-3-Chloroacrylic acid <=> cis-3-Chloroallyl aldehyde. cis-3-Chloroallyl aldehyde + H2O <=> cis-3-Chloroacrylic acid + 2 H+ (R05238, EC 1.2.1.3). Catalysed by aldehyde dehydrogenase (NAD+): KUA23_14745.
cis-3-Chloroallyl aldehyde <=> cis-3-Chloro-2-propene-1-ol. cis-3-Chloro-2-propene-1-ol + NAD+ <=> cis-3-Chloroallyl aldehyde + NADH + H+ (R05234, EC 1.1.1.1). Catalysed by S-(hydroxymethyl)glutathione dehydrogenase / alcohol dehydrogenase: KUA23_06550; alcohol dehydrogenase: yiaY.
Chloroacetic acid <=> Chloroacetaldehyde. Chloroacetaldehyde + NAD+ + H2O <=> Chloroacetic acid + NADH + H+ (R05286, EC 1.2.1.3). Catalysed by aldehyde dehydrogenase (NAD+): KUA23_14745.
Chloroacetaldehyde <=> 2-Chloroethanol. 2-Chloroethanol + 2 Ferricytochrome c <=> Chloroacetaldehyde + 2 Ferrocytochrome c + 2 H+ (R05285, EC 1.1.2.8). Catalysed by alcohol dehydrogenase (cytochrome c): exaA.
Chloroacetic acid <=> Glycolate. Chloroacetic acid + H2O <=> Glycolate + Hydrochloric acid (R05287, EC 3.8.1.2). Catalysed by 2-haloacid dehalogenase: KUA23_15050.
D-Galactarate <=> 5-Dehydro-4-deoxy-D-glucarate. D-Galactarate <=> 5-Dehydro-4-deoxy-D-glucarate + H2O (R05608, EC 4.2.1.42). Catalysed by galactarate dehydratase: garD (KUA23_04510).
Cobalt-precorrin 3 <=> Cobalt-precorrin 4. Cobalt-precorrin 3 + S-Adenosyl-L-methionine <=> Cobalt-precorrin 4 + S-Adenosyl-L-homocysteine (R05809, EC 2.1.1.131). Catalysed by cobalt-precorrin 5A hydrolase / cobalt-factor III methyltransferase / precorrin-3B C17-methyltransferase: cobJ.
L-Allothreonine <=> Glycine. L-Allothreonine <=> Glycine + Acetaldehyde (R06171, EC 4.1.2.48). Catalysed by threonine aldolase: ltaE, KUA23_27665.
4-Fluorocatechol <=> 3-Fluoro-cis,cis-muconate. 4-Fluorocatechol + Oxygen <=> 3-Fluoro-cis,cis-muconate (R08115, EC 1.13.11.1). Catalysed by catechol 1,2-dioxygenase: catA.
Ethanol <=> Acetaldehyde. Ethanol + Ubiquinone <=> Acetaldehyde + Ubiquinol (R09479, EC 1.1.5.5). Catalysed by alcohol dehydrogenase (quinone), cytochrome c subunit: KUA23_00265, KUA23_18570.
Linamarin <=> Acetone cyanohydrin. Linamarin + H2O <=> Acetone cyanohydrin + beta-D-Glucose (R10040, EC 3.2.1.21). Catalysed by beta-glucosidase: bglX.
(S)-2-Aminobutanoate <=> 2-Oxobutanoate. (S)-2-Aminobutanoate + 2-Oxoglutarate <=> 2-Oxobutanoate + L-Glutamate (R10991, EC 2.6.1.42). Catalysed by branched-chain amino acid aminotransferase: KUA23_19595.
(S)-2-Aminobutanoate <=> gamma-L-Glutamyl-L-2-aminobutyrate. ATP + L-Glutamate + (S)-2-Aminobutanoate <=> ADP + Orthophosphate + gamma-L-Glutamyl-L-2-aminobutyrate (R10993, EC 6.3.2.2). Catalysed by glutamate---cysteine ligase: gshA.
gamma-L-Glutamyl-L-2-aminobutyrate <=> Ophthalmate. ATP + gamma-L-Glutamyl-L-2-aminobutyrate + Glycine <=> ADP + Orthophosphate + Ophthalmate (R10994, EC 6.3.2.3). Catalysed by glutathione synthase: gshB.
Acyl-[acyl-carrier protein] <=> Acyl phosphate. Acyl-[acyl-carrier protein] + Orthophosphate <=> Acyl phosphate + Acyl-carrier protein (R12240, EC 2.3.1.274). Catalysed by phosphate acyltransferase: plsX (KUA23_22920).
Daidzin <=> Daidzein. Daidzin + H2O <=> Daidzein + beta-D-Glucose (R13051, EC 3.2.1.21). Catalysed by beta-glucosidase: bglX.
Acyl-[acyl-carrier protein] + Malonyl-[acyl-carrier protein] <=> 3-Oxoacyl-[acyl-carrier protein] + CO2 + Acyl-carrier protein (R02768, EC 2.3.1.179, 2.3.1.41). Catalysed by 3-oxoacyl-[acyl-carrier-protein] synthase I: KUA23_02175, fabB; 3-oxoacyl-[acyl-carrier-protein] synthase II: KUA23_02160, fabF.

[Other genes on the map]
ccoN (KUA23_15485): cytochrome-c oxidase, cbb3-type subunit I [K00404; EC 7.1.1.9]
ccoN (KUA23_22185): cytochrome-c oxidase, cbb3-type subunit I [K00404; EC 7.1.1.9]
ccoN (KUA23_22205): cytochrome-c oxidase, cbb3-type subunit I [K00404; EC 7.1.1.9]
ccoO (KUA23_22190): cytochrome-c oxidase, cbb3-type subunit II [K00405]
ccoO (KUA23_22210): cytochrome-c oxidase, cbb3-type subunit II [K00405]
ccoP (KUA23_22200): cytochrome-c oxidase, cbb3-type subunit III [K00406]
ccoP (KUA23_22220): cytochrome-c oxidase, cbb3-type subunit III [K00406]
KUA23_22195: cbb3-type cytochrome c oxidase subunit 3 [K00407]
KUA23_22215: CcoQ/FixQ family Cbb3-type cytochrome c oxidase assembly chaperone [K00407]
petA (KUA23_04460): ubiquinol-cytochrome c reductase iron-sulfur subunit [K00411; EC 7.1.1.8]
KUA23_04465: cytochrome bc complex cytochrome b subunit [K00412]
KUA23_04470: cytochrome c1 [K00413]
desA (KUA23_00955): delta-9 fatty acid desaturase DesA [K00507; EC 1.14.19.1]
atpB (KUA23_29995): F0F1 ATP synthase subunit A [K02108]
KUA23_29985: F0F1 ATP synthase subunit B [K02109]
atpE (KUA23_29990): F0F1 ATP synthase subunit C [K02110]
atpA (KUA23_29975): F0F1 ATP synthase subunit alpha [K02111; EC 7.1.2.2, 7.2.2.1]
atpD (KUA23_29965): F0F1 ATP synthase subunit beta [K02112; EC 7.1.2.2, 7.2.2.1]
KUA23_29980: F0F1 ATP synthase subunit delta [K02113]
KUA23_29960: F0F1 ATP synthase subunit epsilon [K02114]
atpG (KUA23_29970): F0F1 ATP synthase subunit gamma [K02115]
KUA23_00300: cytochrome c oxidase assembly protein [K02258]
ctaD (KUA23_00295): cytochrome c oxidase subunit I [K02274; EC 7.1.1.9]
coxB (KUA23_00290): cytochrome c oxidase subunit II [K02275; EC 7.1.1.9]
KUA23_00305: cytochrome c oxidase subunit 3 [K02276; EC 7.1.1.9]
KUA23_25050: cytochrome o ubiquinol oxidase subunit III [K02299]
cyoD (KUA23_25045): cytochrome o ubiquinol oxidase subunit IV [K02300]
waaC (KUA23_02370): lipopolysaccharide heptosyltransferase I [K02841; EC 2.4.99.23]
waaF (KUA23_02365): lipopolysaccharide heptosyltransferase II [K02843; EC 2.4.99.24]
rfaP (KUA23_02380): lipopolysaccharide core heptose(I) kinase [K02848; EC 2.7.1.235]
KUA23_04905: penicillin-binding protein 2 [K03587; EC 3.4.16.4]
mtgA (KUA23_28255): monofunctional biosynthetic peptidoglycan transglycosylase [K03814; EC 2.4.99.28]
KUA23_04155: NAD(P)/FAD-dependent oxidoreductase [K03885; EC 1.6.5.9]
KUA23_14685: NAD(P)/FAD-dependent oxidoreductase [K03885; EC 1.6.5.9]
mrcB (KUA23_25505): penicillin-binding protein 1B [K05365; EC 2.4.99.28, 3.4.16.4]
KUA23_02085: penicillin-binding protein 1A [K05366; EC 2.4.99.28, 3.4.16.4]
pbpC (KUA23_03295): penicillin-binding protein 1C [K05367; EC 2.4.99.28]
pbpC (KUA23_29935): penicillin-binding protein 1C [K05367; EC 2.4.99.28]
mrdA (KUA23_10090): penicillin-binding protein 2 [K05515; EC 3.4.16.4]
mrdA (KUA23_26420): penicillin-binding protein 2 [K05515; EC 3.4.16.4]
KUA23_26400: D-alanyl-D-alanine carboxypeptidase [K07258; EC 3.4.16.4]
dacB (KUA23_05325): D-alanyl-D-alanine carboxypeptidase/D-alanyl-D-alanine-endopeptidase [K07259; EC 3.4.16.4, 3.4.21.-]
dacB (KUA23_22410): D-alanyl-D-alanine carboxypeptidase/D-alanyl-D-alanine-endopeptidase [K07259; EC 3.4.16.4, 3.4.21.-]
KUA23_07655: cache domain-containing protein [K08738]
KUA23_24955: cytochrome c family protein [K08738]

[Modules complete in this genome]
Valine/isoleucine biosynthesis, pyruvate => valine / 2-oxobutanoate => isoleucine (M00019)
Serine biosynthesis, glycerate-3P => serine (M00020)
Cysteine biosynthesis, serine => cysteine (M00021)
Shikimate pathway, phosphoenolpyruvate + erythrose-4P => chorismate (M00022)
Tryptophan biosynthesis, chorismate => tryptophan (M00023)
Phenylalanine biosynthesis, chorismate => phenylpyruvate => phenylalanine (M00024)
Riboflavin biosynthesis, plants and bacteria, GTP => riboflavin/FMN/FAD (M00125)
Histidine biosynthesis, PRPP => histidine (M00026)
Ornithine biosynthesis, glutamate => ornithine (M00028)
Pyrimidine degradation, uracil => beta-alanine, thymine => 3-aminoisobutanoate (M00046)
De novo purine biosynthesis, PRPP + glutamine => IMP (M00048)
Adenine ribonucleotide biosynthesis, IMP => ADP,ATP (M00049)
Guanine ribonucleotide biosynthesis, IMP => GDP,GTP (M00050)
Cytochrome c oxidase, cbb3-type (M00156)
Deoxyribonucleotide biosynthesis, ADP/GDP/CDP/UDP => dATP/dGTP/dCTP/dUTP (M00053)
Leucine degradation, leucine => acetoacetate + acetyl-CoA (M00036)
beta-Oxidation, acyl-CoA synthesis (M00086)
CMP-KDO biosynthesis, ribulose-5P => CMP-KDO (M00063)
Cysteine biosynthesis, homocysteine + serine => cysteine (M00338)
Histidine degradation, histidine => N-formiminoglutamate => glutamate (M00045)
NADH:quinone oxidoreductase, prokaryotes (M00144)
Succinate dehydrogenase, prokaryotes (M00149)
Citrate cycle, first carbon oxidation, oxaloacetate => 2-oxoglutarate (M00010)
Citrate cycle, second carbon oxidation, 2-oxoglutarate => oxaloacetate (M00011)
Glycolysis, core module involving three-carbon compounds (M00002)
Gluconeogenesis, oxaloacetate => fructose-6P (M00003)
PRPP biosynthesis, ribose-5P => PRPP (M00005)
Pentose phosphate pathway, oxidative phase, glucose-6P => ribulose-5P (M00006)
NAD biosynthesis, aspartate => quinolinate => NAD (M00115)
Ubiquinone biosynthesis, prokaryotes, chorismate (+ polyprenyl-PP) => ubiquinol (M00117)
Glutathione biosynthesis, glutamate => glutathione (M00118)
Pentose phosphate pathway, non-oxidative phase, fructose-6P => ribose-5P (M00007)
Entner-Doudoroff pathway, glucose-6P => glyceraldehyde-3P + pyruvate (M00008)
Proline biosynthesis, glutamate => proline (M00015)
Lysine biosynthesis, succinyl-DAP pathway, aspartate => lysine (M00016)
Threonine biosynthesis, aspartate => homoserine => threonine (M00018)
Coenzyme A biosynthesis, pantothenate => CoA (M00120)
Heme biosynthesis, plants and bacteria, glutamate => heme (M00121)
Cobalamin biosynthesis, cobyrinate a,c-diamide => cobalamin (M00122)
Biotin biosynthesis, pimeloyl-ACP/CoA => biotin (M00123)
Pyridoxal phosphate biosynthesis, erythrose-4P => pyridoxal-P (M00124)
Assimilatory sulfate reduction, sulfate => H2S (M00176)
Cytochrome bc1 complex respiratory unit (M00151)
Cytochrome c oxidase, prokaryotes (M00155)
UDP-Glc biosynthesis, Glc => UDP-Glc (M00549)
Galactonate degradation, De Ley-Doudoroff pathway, galactonate => glycerate-3P (M00552)
Betaine biosynthesis, choline => betaine (M00555)
Glycine cleavage system (M00621)
Cytochrome o ubiquinol oxidase (M00417)
Nicotinate degradation, nicotinate => fumarate (M00622)
Anthranilate degradation, anthranilate => catechol (M00637)
Catechol ortho-cleavage, catechol => 3-oxoadipate (M00568)
Isoleucine biosynthesis, threonine => 2-oxobutanoate => isoleucine (M00570)
F-type ATPase, prokaryotes and chloroplasts (M00157)
Leucine biosynthesis, 2-oxoisovalerate => 2-oxoisocaproate (M00432)
Fatty acid biosynthesis, initiation (M00082)
Fatty acid biosynthesis, elongation (M00083)
Pyruvate oxidation, pyruvate => acetyl-CoA (M00307)
beta-Oxidation (M00087)
Phosphatidylethanolamine (PE) biosynthesis, PA => PS => PE (M00093)
Arginine biosynthesis, ornithine => arginine (M00844)
Siroheme biosynthesis, glutamyl-tRNA => siroheme (M00846)
dTDP-L-Rha biosynthesis, Glc-1P => dTDP-L-Rha (M00793)
Arginine succinyltransferase pathway, arginine => glutamate (M00879)
Lipoic acid biosynthesis, plants and bacteria, octanoyl-ACP => dihydrolipoyl-E2/H (M00881)
Pyrimidine deoxyribonucleotide biosynthesis, UDP => dTTP (M00938)
Betaine degradation, bacteria, betaine => pyruvate (M00975)
Proline degradation, proline => glutamate (M00970)
Lysine degradation, bacteria, L-lysine => glutarate => succinate/acetyl-CoA (M00957)
Guanine ribonucleotide degradation, GMP => Urate (M00959)
UDP-GlcNAc biosynthesis, prokaryotes, Fru-6P => UDP-GlcNAc (M00909)
Adenine ribonucleotide degradation, AMP => Urate (M00958)
UDP-MurNAc biosynthesis, Fru-6P => UDP-MurNAc (M00995)
PreQ1 biosynthesis, GTP => 7-Aminomethyl-7-deazaguanine (M00988)
UDP-MurNAc biosynthesis, anhMurNAc => UDP-MurNAc (M00996)
Methylcitrate cycle (M00982)

[Related pathways]
Glycolysis / Gluconeogenesis; Citrate cycle (TCA cycle); Pentose phosphate pathway; Pentose and glucuronate interconversions; Fructose and mannose metabolism; Galactose metabolism; Ascorbate and aldarate metabolism; Fatty acid biosynthesis; Fatty acid degradation; Ubiquinone and other terpenoid-quinone biosynthesis; Oxidative phosphorylation; Arginine biosynthesis; Purine metabolism; Pyrimidine metabolism; Alanine, aspartate and glutamate metabolism; Glycine, serine and threonine metabolism; Monobactam biosynthesis; Cysteine and methionine metabolism; Valine, leucine and isoleucine degradation; Valine, leucine and isoleucine biosynthesis; Lysine biosynthesis; Lysine degradation; Arginine and proline metabolism; Carbapenem biosynthesis; Histidine metabolism; Tyrosine metabolism; Phenylalanine metabolism; Chlorocyclohexane and chlorobenzene degradation; Benzoate degradation; Fluorobenzoate degradation; Tryptophan metabolism; Phenylalanine, tyrosine and tryptophan biosynthesis; Novobiocin biosynthesis; beta-Alanine metabolism; Taurine and hypotaurine metabolism; Phosphonate and phosphinate metabolism; Selenocompound metabolism; Cyanoamino acid metabolism; D-Amino acid metabolism; Glutathione metabolism; Starch and sucrose metabolism; Amino sugar and nucleotide sugar metabolism; Streptomycin biosynthesis; Polyketide sugar unit biosynthesis; Acarbose and validamycin biosynthesis; Lipopolysaccharide biosynthesis; O-Antigen nucleotide sugar biosynthesis; Exopolysaccharide biosynthesis; Peptidoglycan biosynthesis; Teichoic acid biosynthesis; Glycerolipid metabolism; Inositol phosphate metabolism; Glycerophospholipid metabolism; Ether lipid metabolism; alpha-Linolenic acid metabolism; Pyruvate metabolism; Toluene degradation; Chloroalkane and chloroalkene degradation; Naphthalene degradation; Aminobenzoate degradation; Glyoxylate and dicarboxylate metabolism; Nitrotoluene degradation; Propanoate metabolism; Styrene degradation; Butanoate metabolism; C5-Branched dibasic acid metabolism; One carbon pool by folate; Methane metabolism; Carbon fixation by Calvin cycle; Other carbon fixation pathways; Thiamine metabolism; Riboflavin metabolism; Vitamin B6 metabolism; Nicotinate and nicotinamide metabolism; Pantothenate and CoA biosynthesis; Biotin metabolism; Lipoic acid metabolism; Folate biosynthesis; Atrazine degradation; Porphyrin metabolism; Terpenoid backbone biosynthesis; Pinene, camphor and geraniol degradation; Nitrogen metabolism; Sulfur metabolism; Caprolactam degradation; Degradation of flavonoids; Biosynthesis of various plant secondary metabolites; Biosynthesis of unsaturated fatty acids; Biosynthesis of siderophore group nonribosomal peptides
